Organism: Rattus norvegicus
Category: Metabolite Pathway / Metabolic
Propagated by homology from PW016467

## Description
Phosphatidylethanolamines (PE) are a class of phospholipids that incorporate a phosphoric acid headgroup into a diacylglycerol backbone. They are the second most abundant phospholipid in eukaryotic cell membranes, and contrary to phosphatidylcholine, it is concentrated with phosphatidylserine in the cell membrane's inner leaflet. In the visualization, all enzymes that are dark green in colour are membrane-localized. The first pathway synthesizes phosphatidylethanolamine from ethanolamine via the Kennedy pathway. First, the cytosol-localized enzyme choline/ethanolamine kinase catalyzes the conversion of choline into phosphocholine. Second, choline-phosphate cytidylyltransferase, localized to the endoplasmic reticulum membrane, catalyzes the conversion of phosphocholine to CDP-choline. Last, choline/ethanolaminephosphotransferase catalyzes phosphatidylcholine biosynthesis from CDP-choline. It requires either magnesium or manganese ions as cofactors. Phosphatidylethanolamine is also synthesized from phosphatidylserine at the mitochondrial inner membrane by phosphatidylserine decarboxylase. Phosphatidylserine, itself, is synthesized using a base-exchange reaction with phosphatidylcholine. This reaction is catalyzed by phosphatidylserine synthase which is located in the endoplasmic reticulum membrane.

## Steps
1. L-Serine + PC(20:4(8Z,11Z,14Z,17Z)/20:4(8Z,11Z,14Z,17Z)) => Choline + PS(20:4(8Z,11Z,14Z,17Z)/20:4(8Z,11Z,14Z,17Z)); catalyst: Phosphatidylserine synthase 1 (Ptdss1); EC 2.7.8.-
2. Transport: PS(20:4(8Z,11Z,14Z,17Z)/20:4(8Z,11Z,14Z,17Z)) [Endoplasmic Reticulum Membrane] => PS(20:4(8Z,11Z,14Z,17Z)/20:4(8Z,11Z,14Z,17Z)) [Mitochondrial Inner Membrane]
3. PS(20:4(8Z,11Z,14Z,17Z)/20:4(8Z,11Z,14Z,17Z)) => PE(20:4(8Z,11Z,14Z,17Z)/20:4(8Z,11Z,14Z,17Z)) + Carbon dioxide; catalyst: Phosphatidylserine decarboxylase proenzyme, mitochondrial (Pisd)
4. Transport: PE(20:4(8Z,11Z,14Z,17Z)/20:4(8Z,11Z,14Z,17Z)) [Endoplasmic Reticulum Membrane] => PE(20:4(8Z,11Z,14Z,17Z)/20:4(8Z,11Z,14Z,17Z)) [Mitochondrial Inner Membrane]
5. Ethanolamine + Adenosine triphosphate => Adenosine diphosphate + Hydrogen Ion + O-Phosphoethanolamine; catalyst: Choline/ethanolamine kinase (Chka); EC 2.7.1.82
6. Cytidine triphosphate + O-Phosphoethanolamine => CDP-Ethanolamine + Pyrophosphate; catalyst: Ethanolamine-phosphate cytidylyltransferase (Pcyt2); EC 2.7.7.14
7. DG(20:4(8Z,11Z,14Z,17Z)/20:4(8Z,11Z,14Z,17Z)/0:0) + CDP-Ethanolamine => Cytidine monophosphate + PE(20:4(8Z,11Z,14Z,17Z)/20:4(8Z,11Z,14Z,17Z)); catalyst: Cholinephosphotransferase 1 (Chpt1)

## Linked pathways
Phosphatidylcholine Biosynthesis via PC(20:4(8Z,11Z,14Z,17Z)/20:4(8Z,11Z,14Z,17Z))

## Proteins
Phosphatidylserine decarboxylase proenzyme, mitochondrial (Pisd, D3ZAW2); Phosphatidylserine synthase 1 (Ptdss1, Q5PQL5); Ethanolamine-phosphate cytidylyltransferase (Pcyt2, O88637); Choline kinase alpha (Chka, Q01134); Cholinephosphotransferase 1 (Chpt1, Q66H21)

## Metabolites
Adenosine diphosphate; Adenosine triphosphate; CDP-Ethanolamine; Carbon dioxide; Choline; Cytidine monophosphate; Cytidine triphosphate; DG(20:4(8Z,11Z,14Z,17Z)/20:4(8Z,11Z,14Z,17Z)/0:0); Ethanolamine; Hydrogen Ion; L-Serine; O-Phosphoethanolamine; PC(20:4(8Z,11Z,14Z,17Z)/20:4(8Z,11Z,14Z,17Z)); PE(20:4(8Z,11Z,14Z,17Z)/20:4(8Z,11Z,14Z,17Z)); PS(20:4(8Z,11Z,14Z,17Z)/20:4(8Z,11Z,14Z,17Z)); Pyrophosphate

## References
PMID 15057822, PMID 15632090, PMID 22673903, PMID 15489334, PMID 6862014, PMID 2618245

Pathway: Phosphatidylethanolamine Biosynthesis PE(20:4(8Z,11Z,14Z,17Z)/20:4(8Z,11Z,14Z,17Z)) (SMP0087849, PW088868)